Path2Models BMID000000141249: Phosphonate and phosphinate metabolism
Organism: Riemerella anatipestifer (strain ATCC 11845 / DSM 15868 / JCM 9532 / NCTC 11014)
2 reactions and 2 genes.
The model assigns no subsystems; reactions are grouped by the KEGG pathway of their KEGG reaction, so a group may be only a fragment of its pathway. Arrows are two-way because the pipeline did not curate directions.

reaction | equation | compartment | EC | gene rule | PMID
Phosphonoacetate phosphonohydrolase | H2O + hydrogen phosphonatoacetate(2-) ⇌ H(+) + acetate + phosphate | intracellular | 3.11.1.2 | RIEAN_RS02475 [Riean_0498] | -
alpha-D-Ribose-1,2-cyclic-phosphate-5-phosphate + H2O <=> D-Ribose 1,5-bisphosphate | kegg_C20440 + H2O ⇌ alpha-D-ribose 1,5-bisphosphate | intracellular | 3.1.4.55 | RIEAN_RS08750 [Riean_1720] | -